# Vitamin B6 metabolism - Brevundimonas sp. M20
KEGG pathway breu00750
Organism: Brevundimonas sp. M20 (Prokaryotes > Bacteria > Alphaproteobacteria > Brevundimonas)
Genes are placed on KEGG's reference pathway by orthology. The organism may not use every step.
Only part of this genome's gene assignments is listed here.
Class: Metabolism > Metabolism of cofactors and vitamins

## Pyridoxal phosphate biosynthesis, erythrose-4P => pyridoxal-P (module M00124, partly present)
Step 1: D-Erythrose 4-phosphate <=> 4-Phospho-D-erythronate. Reaction R01825.
Step 2: 4-Phospho-D-erythronate <=> 2-Oxo-3-hydroxy-4-phosphobutanoate. Reaction R04210.
Step 3: 2-Oxo-3-hydroxy-4-phosphobutanoate <=> O-Phospho-4-hydroxy-L-threonine. O-Phospho-4-hydroxy-L-threonine + 2-Oxoglutarate <=> 2-Oxo-3-hydroxy-4-phosphobutanoate + L-Glutamate (R05085, EC 2.6.1.52). Catalysed by phosphoserine aminotransferase: FKQ52_04020.
Step 4: O-Phospho-4-hydroxy-L-threonine => 2-Amino-3-oxo-4-phosphonooxybutyrate. O-Phospho-4-hydroxy-L-threonine + NAD+ <=> 2-Amino-3-oxo-4-phosphonooxybutyrate + NADH + H+ (R05681, EC 1.1.1.262). Catalysed by 4-hydroxythreonine-4-phosphate dehydrogenase: pdxA (FKQ52_06615).
Step 5: 2-Amino-3-oxo-4-phosphonooxybutyrate => 3-Amino-2-oxopropyl phosphate. 2-Amino-3-oxo-4-phosphonooxybutyrate <=> 3-Amino-2-oxopropyl phosphate + CO2 (R07406, EC 1.1.1.262). Catalysed by 4-hydroxythreonine-4-phosphate dehydrogenase: pdxA.
Step 6: 3-Amino-2-oxopropyl phosphate => Pyridoxine phosphate. Reaction R05838.
Step 7: Pyridoxine phosphate => Pyridoxal phosphate. Pyridoxine phosphate + Oxygen <=> Hydrogen peroxide + Pyridoxal phosphate (R00278, EC 1.4.3.5). Catalysed by pyridoxamine 5'-phosphate oxidase: pdxH (FKQ52_06405).

## Further reactions
  Pyridoxine <=> Pyridoxal. Pyridoxine + Oxygen <=> Pyridoxal + Hydrogen peroxide (R01711, EC 1.4.3.5). Catalysed by pyridoxamine 5'-phosphate oxidase: pdxH.
  Pyridoxamine phosphate => Pyridoxal phosphate. Pyridoxamine phosphate + H2O + Oxygen <=> Pyridoxal phosphate + Ammonia + Hydrogen peroxide (R00277, EC 1.4.3.5). Catalysed by pyridoxamine 5'-phosphate oxidase: pdxH.
  Pyridoxamine <=> Pyridoxal. Pyridoxamine + H2O + Oxygen <=> Pyridoxal + Ammonia + Hydrogen peroxide (R01710, EC 1.4.3.5). Catalysed by pyridoxamine 5'-phosphate oxidase: pdxH.
